N-glycan synthesis in an organism or community that the file does not name
Subsystem of Recon (CompBtBs/COBRAxy), a genome-scale metabolic model of an organism or community that the file does not name. It holds 18 reactions and 3 genes.

reaction | equation | compartment | EC | gene rule | PMID
DOLPGT3_Uer: Dolichyl-Phosphate-Glucose-Glycolipid Alpha-Glucosyltransferase (Uterus) | Water + 0.1 Dolichyl Phosphate -> Orthophosphate + 0.1 Dolichol, Human Uterine Homolog | endoplasmic reticulum | - | G_84920__46__1 [ALG10] | -
DOLICHOL_Uter: Dolichol Diffusion, Human (Uterus) | 0.1 Dolichol, Human Uterine Homolog [endoplasmic reticulum] <-> 0.1 Dolichol, Human Uterine Homolog [cytosol] | several | - | - | -
DOLK_U: Dolichol Kinase, Human (Uterus) | Cytidine-5'-Triphosphate + 0.1 Dolichol, Human Uterine Homolog -> Proton + Cytidine-5'-DIphosphate + 0.1 Dolichyl Phosphate | cytosol | 2.7.1.108 | - | -
DOLPMT3_Uer: Dolichyl-Phosphate-Mannose-Glycolipid Alpha-Mannosyltransferase (Uterus) | Guanosine-Diphosphate-Alpha-D-Mannose + 0.1 Dolichyl Phosphate -> Guanosine-5'-Diphosphate + 0.1 Dolichyl Phosphate D-Mannose, Human Uterine Homolog | cytosol | 2.4.1.130 | G_79087__46__1 [ALG12] | -
DOLMANP_Uter: Dolichol-Phosphate Mannose Flippase (Uterus) | 0.1 Dolichyl Phosphate D-Mannose, Human Uterine Homolog [cytosol] -> 0.1 Dolichyl Phosphate D-Mannose, Human Uterine Homolog [endoplasmic reticulum] | several | - | - | 12137737
DOLPMT4_Uer: Dolichyl-Phosphate-Mannose-Glycolipid Alpha-Mannosyltransferase (Uterus) | 0.1 Dolichyl Phosphate [endoplasmic reticulum] -> 0.1 Dolichyl Phosphate [cytosol] | several | - | - | -
FT: Farnesyltranstransferase (Trans, Trans, Cis-Geranylgeranyl Diphosphate-Generating) | Isopentenyl Diphosphate + Farnesyl Diphosphate -> Diphosphate + Trans,Trans,Cis-Geranylgeranyl Diphosphate | cytosol | 6.3.2.17 | - | -
GGT_L: Geranylgeranyltransferase (Liver) | 17.6 Isopentenyl Diphosphate + Trans,Trans,Cis-Geranylgeranyl Diphosphate -> 17.6 Diphosphate + 0.1 Dehydrodolichol Diphosphate, Human Liver Homolog | cytosol | - | - | -
DEDOLP1_L: Dehydrodolichol Diphosphate Phosphatase (Liver) | Water + 0.1 Dehydrodolichol Diphosphate, Human Liver Homolog -> Proton + Orthophosphate + 0.1 Dehydrodolichol Phosphate, Human Liver Homolog | cytosol | - | - | 11425794
DEDOLP2_L: Dehydrodolichol Phosphate Phosphatase (Liver) | Water + 0.1 Dehydrodolichol Phosphate, Human Liver Homolog -> Orthophosphate + 0.1 Dehydrodolichol, Human Liver Homolog | cytosol | - | - | 11425794
DEDOLR_L: Dehydrodolichol Reductase (Liver) | Proton + Nicotinamide Adenine Dinucleotide Phosphate - Reduced + 0.1 Dehydrodolichol, Human Liver Homolog -> Nicotinamide Adenine Dinucleotide Phosphate + 0.1 Dolichol, Human Liver Homolog | cytosol | - | - | 11425794
DOLICHOL_Lter: Dolichol Diffusion, Human (Liver) | 0.1 Dolichol, Human Liver Homolog [endoplasmic reticulum] <-> 0.1 Dolichol, Human Liver Homolog [cytosol] | several | - | - | -
DOLK_L: Dolichol Kinase, Human (Liver) | Cytidine-5'-Triphosphate + 0.1 Dolichol, Human Liver Homolog -> Proton + Cytidine-5'-DIphosphate + 0.1 Dolichyl Phosphate | cytosol | 2.7.1.108 | - | -
UDPDOLPT_L: UDPglucose:Dolichyl-Phosphate Beta-D-Glucosyltransferase (Liver) | 0.1 Dolichyl Phosphate + Uridine-5'-Diphosphate-Glucose -> Uridine Diphosphate + 0.1 Dolichyl Beta-D-Glucosyl Phosphate, Human Liver Homolog | cytosol | 2.4.1.117 | G_29880__46__1 [ALG5] | 8280060
DOLGLCP_Lter: Dolichyl Beta-D-Glucosyl Phosphate Flippase (Liver) | 0.1 Dolichyl Beta-D-Glucosyl Phosphate, Human Liver Homolog [cytosol] -> 0.1 Dolichyl Beta-D-Glucosyl Phosphate, Human Liver Homolog [endoplasmic reticulum] | several | - | - | 12137737
DOLGPP_Ler: Dolichyl-Beta-D-Glucosyl-Phosphate Dolichylphosphohydrolase (Liver) | Water + 0.1 Dolichyl Beta-D-Glucosyl Phosphate, Human Liver Homolog -> Proton + 0.1 Dolichyl Phosphate + D-Glucose | endoplasmic reticulum | 3.1.4.48 | - | 12137737
DOLPGT3_Ler: Dolichyl-Phosphate-Glucose-Glycolipid Alpha-Glucosyltransferase (Liver) | Water + 0.1 Dolichyl Phosphate -> Orthophosphate + 0.1 Dolichol, Human Liver Homolog | endoplasmic reticulum | - | G_84920__46__1 [ALG10] | -
DOLPMT4_Ler: Dolichyl-Phosphate-Mannose-Glycolipid Alpha-Mannosyltransferase (Liver) | 0.1 Dolichyl Phosphate [endoplasmic reticulum] -> 0.1 Dolichyl Phosphate [cytosol] | several | - | - | -

Genes: G_84920__46__1, G_79087__46__1, G_29880__46__1